Cardiolipin Biosynthesis CL(13:0/17:0/22:0/22:0) (SMP0622242)

Organism: Rattus norvegicus
Category: Metabolite Pathway / Metabolic
Propagated by homology from SMP0195320

Summary:
Cardiolipin (CL) is an important component of the inner mitochondrial membrane where it constitutes about 20% of the total lipid composition. It is essential for the optimal function of numerous enzymes that are involved in mitochondrial energy metabolism (Wikipedia). Cardiolipin biosynthesis occurs mainly in the mitochondria, but there also exists an alternative synthesis route for CDP-diacylglycerol that takes place in the endoplasmic reticulum. This second route may supplement this pathway. All membrane-localized enzymes are coloured dark green in the image. First, dihydroxyacetone phosphate (or glycerone phosphate) from glycolysis is used by the cytosolic enzyme glycerol-3-phosphate dehydrogenase [NAD(+)] to synthesize sn-glycerol 3-phosphate. Second, the mitochondrial outer membrane enzyme glycerol-3-phosphate acyltransferase esterifies an acyl-group to the sn-1 position of sn-glycerol 3-phosphate to form 1-acyl-sn-glycerol 3-phosphate (lysophosphatidic acid or LPA). Third, the enzyme 1-acyl-sn-glycerol-3-phosphate acyltransferase converts LPA into phosphatidic acid (PA or 1,2-diacyl-sn-glycerol 3-phosphate) by esterifying an acyl-group to the sn-2 position of the glycerol backbone. PA is then transferred to the inner mitochondrial membrane to continue cardiolipin synthesis. Fourth, magnesium-dependent phosphatidate cytidylyltransferase catalyzes the conversion of PA into CDP-diacylglycerol. Fifth, CDP-diacylglycerol--glycerol-3-phosphate 3-phosphatidyltransferase synthesizes phosphatidylglycerophosphate (PGP). Sixth, phosphatidylglycerophosphatase and protein-tyrosine phosphatase dephosphorylates PGP to form phosphatidylglycerol (PG). Last, cardiolipin synthase catalyzes the synthesis of cardiolipin by transferring a phosphatidyl group from a second CDP-diacylglycerol to PG. It requires a divalent metal cation cofactor.

References:
PMID 15057822, PMID 22673903, PMID 15489334, PMID 15632090